Reactions with no subsystem in Komagataella phaffii GS115 (part 47 of 129)
Subsystem of modelPP_Glucoseoxidase (edkerk/pcSecYeastSpecies), a genome-scale metabolic model of Komagataella phaffii GS115. It holds 18094 reactions and 849 genes.

7985. r_PAS_chr2-1_0506_subunit_degradation
   590 H2O + 590 ATP + PAS_chr2-1_0506_subunit => 590 H+ + 590 Phosphate + 25 L-Glutamine + 15 L-Glutamate + 590 ADP + 12 L-Methionine + 52 L-Serine + 18 L-Alanine + 22 L-Aspartate + 31 Glycine + 54 L-Asparagine + 23 L-Arginine + 3 L-Tryptophan + 19 L-Phenylalanine + 30 L-Lysine + 4 L-Tyrosine + 33 L-Threonine + 33 L-Leucine + 9 L-Histidine + 20 L-Valine + 30 L-Proline + 22 L-Isoleucine  (cytoplasm)

7986. r_PAS_chr2-1_0512_subunit_degradation
   668 H2O + 668 ATP + PAS_chr2-1_0512_subunit => 668 H+ + 668 Phosphate + 26 L-Glutamine + 41 L-Glutamate + 668 ADP + 11 L-Methionine + 44 L-Serine + 22 L-Alanine + 26 L-Aspartate + 22 Glycine + 26 L-Asparagine + 29 L-Arginine + 4 L-Tryptophan + 29 L-Phenylalanine + 40 L-Lysine + 19 L-Tyrosine + 26 L-Threonine + 7 L-Cysteine + 58 L-Leucine + 18 L-Histidine + 24 L-Valine + 17 L-Proline + 26 L-Isoleucine  (cytoplasm)

7987. r_PAS_chr2-1_0520_subunit_degradation
   601 H2O + 601 ATP + PAS_chr2-1_0520_subunit => 601 H+ + 601 Phosphate + 28 L-Glutamine + 40 L-Glutamate + 601 ADP + 6 L-Methionine + 37 L-Serine + 27 L-Alanine + 42 L-Aspartate + 11 Glycine + 26 L-Asparagine + 30 L-Arginine + 4 L-Tryptophan + 12 L-Phenylalanine + 66 L-Lysine + 11 L-Tyrosine + 21 L-Threonine + L-Cysteine + 34 L-Leucine + 5 L-Histidine + 20 L-Valine + 17 L-Proline + 26 L-Isoleucine  (cytoplasm)

7988. r_PAS_chr2-1_0530_subunit_degradation
   451 H2O + 451 ATP + PAS_chr2-1_0530_subunit => 451 H+ + 451 Phosphate + 11 L-Glutamine + 9 L-Glutamate + 451 ADP + 11 L-Methionine + 37 L-Serine + 29 L-Alanine + 11 L-Aspartate + 21 Glycine + 10 L-Asparagine + 18 L-Arginine + L-Tryptophan + 24 L-Phenylalanine + 19 L-Lysine + 15 L-Tyrosine + 27 L-Threonine + 2 L-Cysteine + 33 L-Leucine + 5 L-Histidine + 22 L-Valine + 17 L-Proline + 26 L-Isoleucine  (cytoplasm)

7989. r_PAS_chr2-1_0545_subunit_degradation
   470 H2O + 470 ATP + PAS_chr2-1_0545_subunit => 470 H+ + 470 Phosphate + 21 L-Glutamine + 22 L-Glutamate + 470 ADP + 12 L-Methionine + 38 L-Serine + 21 L-Alanine + 19 L-Aspartate + 13 Glycine + 17 L-Asparagine + 21 L-Arginine + 5 L-Tryptophan + 22 L-Phenylalanine + 26 L-Lysine + 11 L-Tyrosine + 11 L-Threonine + 5 L-Cysteine + 35 L-Leucine + 9 L-Histidine + 24 L-Valine + 17 L-Proline + 14 L-Isoleucine  (cytoplasm)

7990. r_PAS_chr2-1_0549_SP_degradation
   27 H2O + 27 ATP + PAS_chr2-1_0549_sp => 27 H+ + 27 Phosphate + 27 ADP + L-Methionine + 4 L-Serine + L-Alanine + Glycine + 2 L-Arginine + L-Phenylalanine + L-Lysine + L-Tyrosine + L-Threonine + 2 L-Leucine + L-Histidine + 3 L-Proline + 2 L-Isoleucine  (cytoplasm)

7991. r_PAS_chr2-1_0554_subunit_degradation
   159 H2O + 159 ATP + PAS_chr2-1_0554_subunit => 159 H+ + 159 Phosphate + 4 L-Glutamine + 8 L-Glutamate + 159 ADP + 4 L-Methionine + 13 L-Serine + 8 L-Alanine + 7 L-Aspartate + 6 Glycine + 6 L-Asparagine + 5 L-Arginine + 5 L-Phenylalanine + 11 L-Lysine + 4 L-Tyrosine + 9 L-Threonine + 8 L-Cysteine + 9 L-Leucine + L-Histidine + 9 L-Valine + 4 L-Proline + 3 L-Isoleucine  (cytoplasm)

7992. r_PAS_chr2-1_0580_SP_degradation
   31 H2O + 31 ATP + PAS_chr2-1_0580_sp => 31 H+ + 31 Phosphate + 31 ADP + 2 L-Methionine + L-Serine + 2 L-Alanine + 2 Glycine + 5 L-Phenylalanine + 2 L-Lysine + L-Tyrosine + L-Threonine + L-Cysteine + 2 L-Leucine + 2 L-Histidine + 2 L-Valine + L-Isoleucine  (cytoplasm)

7993. r_PAS_chr2-1_0649_subunit_degradation
   707 H2O + 707 ATP + PAS_chr2-1_0649_subunit => 707 H+ + 707 Phosphate + 17 L-Glutamine + 23 L-Glutamate + 707 ADP + 14 L-Methionine + 44 L-Serine + 35 L-Alanine + 18 L-Aspartate + 42 Glycine + 20 L-Asparagine + 21 L-Arginine + 16 L-Tryptophan + 50 L-Phenylalanine + 19 L-Lysine + 27 L-Tyrosine + 37 L-Threonine + 9 L-Cysteine + 42 L-Leucine + 6 L-Histidine + 41 L-Valine + 20 L-Proline + 44 L-Isoleucine  (cytoplasm)

7994. r_PAS_chr2-1_0668_subunit_degradation
   1046 H2O + 1046 ATP + PAS_chr2-1_0668_subunit => 1046 H+ + 1046 Phosphate + 16 L-Glutamine + 60 L-Glutamate + 1046 ADP + 11 L-Methionine + 66 L-Serine + 31 L-Alanine + 69 L-Aspartate + 22 Glycine + 50 L-Asparagine + 46 L-Arginine + 12 L-Tryptophan + 46 L-Phenylalanine + 65 L-Lysine + 31 L-Tyrosine + 42 L-Threonine + 91 L-Leucine + 19 L-Histidine + 49 L-Valine + 36 L-Proline + 44 L-Isoleucine  (cytoplasm)

7995. r_PAS_chr2-1_0673_subunit_degradation
   599 H2O + 599 ATP + PAS_chr2-1_0673_subunit => 599 H+ + 599 Phosphate + 19 L-Glutamine + 29 L-Glutamate + 599 ADP + 13 L-Methionine + 39 L-Serine + 17 L-Alanine + 29 L-Aspartate + 25 Glycine + 23 L-Asparagine + 30 L-Arginine + 7 L-Tryptophan + 22 L-Phenylalanine + 29 L-Lysine + 21 L-Tyrosine + 21 L-Threonine + 5 L-Cysteine + 40 L-Leucine + 16 L-Histidine + 23 L-Valine + 21 L-Proline + 33 L-Isoleucine  (cytoplasm)

7996. r_PAS_chr2-1_0687_SP_degradation
   27 H2O + 27 ATP + PAS_chr2-1_0687_sp => 27 H+ + 27 Phosphate + L-Glutamate + 27 ADP + 2 L-Methionine + 5 L-Alanine + 2 Glycine + L-Asparagine + 4 L-Phenylalanine + 2 L-Threonine + L-Cysteine + L-Leucine + 2 L-Proline  (cytoplasm)

7997. r_PAS_chr2-1_0692_SP_degradation
   27 H2O + 27 ATP + PAS_chr2-1_0692_sp => 27 H+ + 27 Phosphate + 27 ADP + L-Methionine + L-Serine + 2 L-Alanine + 2 Glycine + L-Tryptophan + L-Phenylalanine + L-Lysine + 2 L-Tyrosine + 2 L-Threonine + L-Cysteine + 4 L-Leucine + L-Valine + 2 L-Isoleucine  (cytoplasm)

7998. r_PAS_chr2-1_0694_subunit_degradation
   952 H2O + 952 ATP + PAS_chr2-1_0694_subunit => 952 H+ + 952 Phosphate + 23 L-Glutamine + 55 L-Glutamate + 952 ADP + 14 L-Methionine + 74 L-Serine + 27 L-Alanine + 49 L-Aspartate + 24 Glycine + 39 L-Asparagine + 33 L-Arginine + 3 L-Tryptophan + 25 L-Phenylalanine + 44 L-Lysine + 16 L-Tyrosine + 43 L-Threonine + 6 L-Cysteine + 99 L-Leucine + 17 L-Histidine + 51 L-Valine + 31 L-Proline + 61 L-Isoleucine  (cytoplasm)

7999. r_PAS_chr2-1_0695_SP_degradation
   27 H2O + 27 ATP + PAS_chr2-1_0695_sp => 27 H+ + 27 Phosphate + L-Glutamate + 27 ADP + L-Methionine + L-Aspartate + 4 L-Asparagine + L-Phenylalanine + L-Lysine + 2 L-Tyrosine + 5 L-Threonine + L-Leucine + L-Valine + L-Proline + 2 L-Isoleucine  (cytoplasm)

8000. r_PAS_chr2-1_0697_subunit_degradation
   1943 H2O + 1943 ATP + PAS_chr2-1_0697_subunit => 1943 H+ + 1943 Phosphate + 76 L-Glutamine + 108 L-Glutamate + 1943 ADP + 24 L-Methionine + 132 L-Serine + 62 L-Alanine + 76 L-Aspartate + 57 Glycine + 88 L-Asparagine + 63 L-Arginine + 19 L-Tryptophan + 74 L-Phenylalanine + 103 L-Lysine + 61 L-Tyrosine + 76 L-Threonine + 26 L-Cysteine + 155 L-Leucine + 31 L-Histidine + 89 L-Valine + 77 L-Proline + 99 L-Isoleucine  (cytoplasm)

8001. r_PAS_chr2-1_0698_subunit_degradation
   404 H2O + 404 ATP + PAS_chr2-1_0698_subunit => 404 H+ + 404 Phosphate + 12 L-Glutamine + 13 L-Glutamate + 404 ADP + 6 L-Methionine + 38 L-Serine + 18 L-Alanine + 21 L-Aspartate + 21 Glycine + 9 L-Asparagine + 11 L-Arginine + 4 L-Tryptophan + 19 L-Phenylalanine + 21 L-Lysine + 10 L-Tyrosine + 17 L-Threonine + 2 L-Cysteine + 27 L-Leucine + 5 L-Histidine + 18 L-Valine + 19 L-Proline + 21 L-Isoleucine  (cytoplasm)

8002. r_PAS_chr2-1_0716_subunit_degradation
   728 H2O + 728 ATP + PAS_chr2-1_0716_subunit => 728 H+ + 728 Phosphate + 24 L-Glutamine + 23 L-Glutamate + 728 ADP + 15 L-Methionine + 44 L-Serine + 50 L-Alanine + 31 L-Aspartate + 37 Glycine + 34 L-Asparagine + 24 L-Arginine + 4 L-Tryptophan + 17 L-Phenylalanine + 35 L-Lysine + 18 L-Tyrosine + 30 L-Threonine + 10 L-Cysteine + 42 L-Leucine + 20 L-Histidine + 37 L-Valine + 28 L-Proline + 38 L-Isoleucine  (cytoplasm)

8003. r_PAS_chr2-1_0727_SP_degradation
   27 H2O + 27 ATP + PAS_chr2-1_0727_sp => 27 H+ + 27 Phosphate + 2 L-Glutamine + 27 ADP + 2 L-Methionine + L-Serine + 2 L-Alanine + Glycine + L-Lysine + L-Tyrosine + L-Threonine + L-Cysteine + 4 L-Leucine + L-Histidine + L-Valine + L-Proline + 2 L-Isoleucine  (cytoplasm)

8004. r_PAS_chr2-1_0739_SP_degradation
   20 H2O + 20 ATP + PAS_chr2-1_0739_sp => 20 H+ + 20 Phosphate + L-Glutamate + 20 ADP + L-Methionine + L-Serine + L-Alanine + 2 L-Phenylalanine + L-Tyrosine + 2 L-Threonine + 2 L-Leucine + 3 L-Valine + L-Proline + L-Isoleucine  (cytoplasm)

8005. r_PAS_chr2-1_0751_SP_degradation
   27 H2O + 27 ATP + PAS_chr2-1_0751_sp => 27 H+ + 27 Phosphate + 27 ADP + L-Methionine + 2 L-Alanine + Glycine + L-Asparagine + L-Arginine + L-Tryptophan + 2 L-Phenylalanine + L-Lysine + 2 L-Tyrosine + 2 L-Threonine + L-Leucine + 3 L-Valine + 2 L-Proline + L-Isoleucine  (cytoplasm)

8006. r_PAS_chr2-1_0753_SP_degradation
   27 H2O + 27 ATP + PAS_chr2-1_0753_sp => 27 H+ + 27 Phosphate + 27 ADP + 2 L-Methionine + L-Serine + 3 L-Alanine + 3 L-Phenylalanine + L-Lysine + 3 L-Tyrosine + L-Threonine + 4 L-Leucine + L-Histidine + L-Valine + L-Isoleucine  (cytoplasm)

8007. r_PAS_chr2-1_0756_subunit_degradation
   1875 H2O + 1875 ATP + PAS_chr2-1_0756_subunit => 1875 H+ + 1875 Phosphate + 44 L-Glutamine + 90 L-Glutamate + 1875 ADP + 29 L-Methionine + 111 L-Serine + 87 L-Alanine + 79 L-Aspartate + 73 Glycine + 75 L-Asparagine + 84 L-Arginine + 16 L-Tryptophan + 77 L-Phenylalanine + 87 L-Lysine + 59 L-Tyrosine + 92 L-Threonine + 24 L-Cysteine + 137 L-Leucine + 21 L-Histidine + 107 L-Valine + 55 L-Proline + 97 L-Isoleucine  (cytoplasm)

8008. r_PAS_chr2-1_0759_SP_degradation
   27 H2O + 27 ATP + PAS_chr2-1_0759_sp => 27 H+ + 27 Phosphate + L-Glutamine + L-Glutamate + 27 ADP + L-Methionine + L-Serine + L-Aspartate + Glycine + 2 L-Tryptophan + 2 L-Phenylalanine + 2 L-Lysine + L-Threonine + L-Cysteine + 6 L-Leucine + L-Proline  (cytoplasm)

8009. r_PAS_chr2-1_0760_subunit_degradation
   305 H2O + 305 ATP + PAS_chr2-1_0760_subunit => 305 H+ + 305 Phosphate + 11 L-Glutamine + 22 L-Glutamate + 305 ADP + 8 L-Methionine + 16 L-Serine + 15 L-Alanine + 11 L-Aspartate + 11 Glycine + 9 L-Asparagine + 16 L-Arginine + 2 L-Tryptophan + 11 L-Phenylalanine + 13 L-Lysine + 7 L-Tyrosine + 13 L-Threonine + 3 L-Cysteine + 23 L-Leucine + L-Histidine + 15 L-Valine + 14 L-Proline + 15 L-Isoleucine  (cytoplasm)

8010. r_PAS_chr2-1_0763_subunit_degradation
   382 H2O + 382 ATP + PAS_chr2-1_0763_subunit => 382 H+ + 382 Phosphate + 11 L-Glutamine + 13 L-Glutamate + 382 ADP + 12 L-Methionine + 19 L-Serine + 16 L-Alanine + 20 L-Aspartate + 27 Glycine + 13 L-Asparagine + 16 L-Arginine + L-Tryptophan + 16 L-Phenylalanine + 16 L-Lysine + 12 L-Tyrosine + 20 L-Threonine + 2 L-Cysteine + 29 L-Leucine + 7 L-Histidine + 22 L-Valine + 8 L-Proline + 15 L-Isoleucine  (cytoplasm)

8011. r_PAS_chr2-1_0776_subunit_degradation
   1172 H2O + 1172 ATP + PAS_chr2-1_0776_subunit => 1172 H+ + 1172 Phosphate + 30 L-Glutamine + 56 L-Glutamate + 1172 ADP + 15 L-Methionine + 70 L-Serine + 71 L-Alanine + 45 L-Aspartate + 77 Glycine + 54 L-Asparagine + 29 L-Arginine + 10 L-Tryptophan + 48 L-Phenylalanine + 70 L-Lysine + 27 L-Tyrosine + 40 L-Threonine + 5 L-Cysteine + 76 L-Leucine + 16 L-Histidine + 73 L-Valine + 36 L-Proline + 55 L-Isoleucine  (cytoplasm)

8012. r_PAS_chr2-1_0778_SP_degradation
   22 H2O + 22 ATP + PAS_chr2-1_0778_sp => 22 H+ + 22 Phosphate + 22 ADP + L-Methionine + L-Serine + 3 L-Alanine + L-Tryptophan + L-Phenylalanine + 2 L-Threonine + 3 L-Leucine + L-Histidine + 2 L-Valine + 2 L-Isoleucine  (cytoplasm)

8013. r_PAS_chr2-1_0786_subunit_degradation
   503 H2O + 503 ATP + PAS_chr2-1_0786_subunit => 503 H+ + 503 Phosphate + 8 L-Glutamine + 16 L-Glutamate + 503 ADP + 10 L-Methionine + 38 L-Serine + 17 L-Alanine + 22 L-Aspartate + 27 Glycine + 17 L-Asparagine + 24 L-Arginine + 8 L-Tryptophan + 21 L-Phenylalanine + 16 L-Lysine + 21 L-Tyrosine + 13 L-Threonine + 10 L-Cysteine + 40 L-Leucine + 15 L-Histidine + 24 L-Valine + 23 L-Proline + 18 L-Isoleucine  (cytoplasm)

8014. r_PAS_chr2-1_0787_SP_degradation
   26 H2O + 26 ATP + PAS_chr2-1_0787_sp => 26 H+ + 26 Phosphate + L-Glutamate + 26 ADP + L-Methionine + L-Serine + 3 L-Alanine + 2 L-Phenylalanine + 2 L-Threonine + L-Cysteine + 3 L-Leucine + 5 L-Valine + L-Proline  (cytoplasm)

8015. r_PAS_chr2-1_0807_SP_degradation
   27 H2O + 27 ATP + PAS_chr2-1_0807_sp => 27 H+ + 27 Phosphate + L-Glutamine + L-Glutamate + 27 ADP + L-Methionine + 2 L-Serine + 4 L-Aspartate + 2 Glycine + L-Asparagine + 3 L-Arginine + 2 L-Threonine + 3 L-Proline + L-Isoleucine  (cytoplasm)

8016. r_PAS_chr2-1_0813_subunit_degradation
   1207 H2O + 1207 ATP + PAS_chr2-1_0813_subunit => 1207 H+ + 1207 Phosphate + 28 L-Glutamine + 51 L-Glutamate + 1207 ADP + 22 L-Methionine + 104 L-Serine + 58 L-Alanine + 44 L-Aspartate + 54 Glycine + 43 L-Asparagine + 16 L-Arginine + 7 L-Tryptophan + 44 L-Phenylalanine + 56 L-Lysine + 18 L-Tyrosine + 58 L-Threonine + 17 L-Cysteine + 97 L-Leucine + 14 L-Histidine + 91 L-Valine + 29 L-Proline + 79 L-Isoleucine  (cytoplasm)

8017. r_PAS_chr2-1_0853_subunit_degradation
   682 H2O + 682 ATP + PAS_chr2-1_0853_subunit => 682 H+ + 682 Phosphate + 20 L-Glutamine + 35 L-Glutamate + 682 ADP + 7 L-Methionine + 33 L-Serine + 49 L-Alanine + 23 L-Aspartate + 48 Glycine + 28 L-Asparagine + 15 L-Arginine + 6 L-Tryptophan + 23 L-Phenylalanine + 37 L-Lysine + 15 L-Tyrosine + 34 L-Threonine + 4 L-Cysteine + 37 L-Leucine + 9 L-Histidine + 47 L-Valine + 21 L-Proline + 35 L-Isoleucine  (cytoplasm)

8018. r_PAS_chr2-1_0856_subunit_degradation
   318 H2O + 318 ATP + PAS_chr2-1_0856_subunit => 318 H+ + 318 Phosphate + 11 L-Glutamine + 8 L-Glutamate + 318 ADP + 5 L-Methionine + 21 L-Serine + 14 L-Alanine + 14 L-Aspartate + 19 Glycine + 12 L-Asparagine + 5 L-Arginine + 6 L-Phenylalanine + 25 L-Lysine + 2 L-Tyrosine + 17 L-Threonine + 5 L-Cysteine + 38 L-Leucine + 5 L-Histidine + 14 L-Valine + 4 L-Proline + 21 L-Isoleucine  (cytoplasm)

8019. r_PAS_chr2-1_0862_subunit_degradation
   482 H2O + 482 ATP + PAS_chr2-1_0862_subunit => 482 H+ + 482 Phosphate + 14 L-Glutamine + 17 L-Glutamate + 482 ADP + 6 L-Methionine + 23 L-Serine + 34 L-Alanine + 23 L-Aspartate + 32 Glycine + 24 L-Asparagine + 16 L-Arginine + 4 L-Tryptophan + 10 L-Phenylalanine + 25 L-Lysine + 14 L-Tyrosine + 20 L-Threonine + 3 L-Cysteine + 35 L-Leucine + 5 L-Histidine + 25 L-Valine + 18 L-Proline + 24 L-Isoleucine  (cytoplasm)

8020. r_PAS_chr2-1_0864_subunit_degradation
   386 H2O + 386 ATP + PAS_chr2-1_0864_subunit => 386 H+ + 386 Phosphate + 13 L-Glutamine + 19 L-Glutamate + 386 ADP + 8 L-Methionine + 29 L-Serine + 25 L-Alanine + 14 L-Aspartate + 12 Glycine + 11 L-Asparagine + 18 L-Arginine + L-Tryptophan + 7 L-Phenylalanine + 12 L-Lysine + 7 L-Tyrosine + 17 L-Threonine + 3 L-Cysteine + 35 L-Leucine + 6 L-Histidine + 24 L-Valine + 21 L-Proline + 16 L-Isoleucine  (cytoplasm)

8021. r_PAS_chr2-1_0868_subunit_degradation
   1248 H2O + 1248 ATP + PAS_chr2-1_0868_subunit => 1248 H+ + 1248 Phosphate + 43 L-Glutamine + 76 L-Glutamate + 1248 ADP + 20 L-Methionine + 85 L-Serine + 43 L-Alanine + 71 L-Aspartate + 38 Glycine + 52 L-Asparagine + 34 L-Arginine + 13 L-Tryptophan + 34 L-Phenylalanine + 85 L-Lysine + 22 L-Tyrosine + 46 L-Threonine + 7 L-Cysteine + 124 L-Leucine + 17 L-Histidine + 62 L-Valine + 22 L-Proline + 67 L-Isoleucine  (cytoplasm)

8022. r_PAS_chr2-1_0878_SP_degradation
   27 H2O + 27 ATP + PAS_chr2-1_0878_sp => 27 H+ + 27 Phosphate + L-Glutamine + 2 L-Glutamate + 27 ADP + L-Methionine + 3 L-Serine + 2 L-Aspartate + 2 Glycine + L-Asparagine + 4 L-Arginine + L-Lysine + 2 L-Leucine + L-Histidine + L-Isoleucine  (cytoplasm)

8023. r_PAS_chr2-2_0017_SP_degradation
   27 H2O + 27 ATP + PAS_chr2-2_0017_sp => 27 H+ + 27 Phosphate + 27 ADP + L-Methionine + L-Serine + 3 L-Alanine + L-Aspartate + Glycine + 2 L-Asparagine + L-Arginine + 3 L-Lysine + L-Threonine + 2 L-Leucine + L-Histidine + L-Valine + 2 L-Proline + L-Isoleucine  (cytoplasm)

8024. r_PAS_chr2-2_0021_SP_degradation
   27 H2O + 27 ATP + PAS_chr2-2_0021_sp => 27 H+ + 27 Phosphate + 27 ADP + L-Methionine + 2 L-Serine + L-Alanine + 2 L-Asparagine + 2 L-Arginine + L-Phenylalanine + 2 L-Lysine + L-Threonine + 6 L-Leucine + L-Valine + 2 L-Proline  (cytoplasm)

8025. r_PAS_chr2-2_0035_SP_degradation
   27 H2O + 27 ATP + PAS_chr2-2_0035_sp => 27 H+ + 27 Phosphate + 2 L-Glutamine + 27 ADP + L-Methionine + L-Serine + 2 L-Alanine + L-Aspartate + Glycine + L-Asparagine + L-Arginine + L-Tryptophan + L-Lysine + L-Tyrosine + L-Threonine + 2 L-Leucine + 3 L-Proline + 2 L-Isoleucine  (cytoplasm)

8026. r_PAS_chr2-2_0036_SP_degradation
   28 H2O + 28 ATP + PAS_chr2-2_0036_sp => 28 H+ + 28 Phosphate + 28 ADP + L-Methionine + 2 L-Serine + 2 Glycine + L-Asparagine + 2 L-Arginine + 4 L-Phenylalanine + 2 L-Tyrosine + L-Threonine + 6 L-Leucine + L-Isoleucine  (cytoplasm)

8027. r_PAS_chr2-2_0039_SP_degradation
   27 H2O + 27 ATP + PAS_chr2-2_0039_sp => 27 H+ + 27 Phosphate + 27 ADP + L-Methionine + L-Serine + L-Aspartate + 2 Glycine + 2 L-Arginine + 5 L-Phenylalanine + L-Cysteine + L-Leucine + L-Histidine + 3 L-Valine + 3 L-Isoleucine  (cytoplasm)

8028. r_PAS_chr2-2_0044_SP_degradation
   27 H2O + 27 ATP + PAS_chr2-2_0044_sp => 27 H+ + 27 Phosphate + L-Glutamate + 27 ADP + L-Methionine + 3 L-Serine + L-Alanine + 2 L-Aspartate + L-Asparagine + 4 L-Lysine + 3 L-Threonine + 2 L-Valine + 3 L-Proline  (cytoplasm)

8029. r_PAS_chr2-2_0065_SP_degradation
   27 H2O + 27 ATP + PAS_chr2-2_0065_sp => 27 H+ + 27 Phosphate + 5 L-Glutamate + 27 ADP + L-Methionine + L-Alanine + 2 L-Aspartate + L-Asparagine + L-Arginine + 3 L-Lysine + 3 L-Threonine + 2 L-Leucine + L-Valine + L-Proline  (cytoplasm)

8030. r_PAS_chr2-2_0076_SP_degradation
   27 H2O + 27 ATP + PAS_chr2-2_0076_sp => 27 H+ + 27 Phosphate + 27 ADP + L-Methionine + L-Alanine + Glycine + L-Asparagine + 2 L-Arginine + L-Tryptophan + 2 L-Phenylalanine + L-Tyrosine + L-Threonine + 5 L-Leucine + L-Histidine + 3 L-Valine + L-Isoleucine  (cytoplasm)

8031. r_PAS_chr2-2_0084_SP_degradation
   27 H2O + 27 ATP + PAS_chr2-2_0084_sp => 27 H+ + 27 Phosphate + L-Glutamate + 27 ADP + L-Methionine + 2 L-Serine + L-Alanine + 2 L-Aspartate + 3 L-Asparagine + 3 L-Arginine + L-Tryptophan + L-Lysine + 2 L-Leucine + 4 L-Proline  (cytoplasm)

8032. r_PAS_chr2-2_0092_SP_degradation
   27 H2O + 27 ATP + PAS_chr2-2_0092_sp => 27 H+ + 27 Phosphate + L-Glutamate + 27 ADP + 2 L-Methionine + 3 L-Serine + L-Alanine + L-Asparagine + 3 L-Arginine + 5 L-Phenylalanine + L-Lysine + L-Tyrosine + L-Threonine + 2 L-Leucine  (cytoplasm)

8033. r_PAS_chr2-2_0094_SP_degradation
   27 H2O + 27 ATP + PAS_chr2-2_0094_sp => 27 H+ + 27 Phosphate + L-Glutamine + 27 ADP + L-Methionine + 3 L-Serine + L-Alanine + 5 L-Aspartate + Glycine + 3 L-Asparagine + L-Phenylalanine + L-Lysine + 2 L-Tyrosine + L-Leucine + L-Proline  (cytoplasm)

8034. r_PAS_chr2-2_0104_subunit_degradation
   241 H2O + 241 ATP + PAS_chr2-2_0104_subunit => 241 H+ + 241 Phosphate + 6 L-Glutamine + 17 L-Glutamate + 241 ADP + 2 L-Methionine + 15 L-Serine + 17 L-Alanine + 17 L-Aspartate + 9 Glycine + 10 L-Asparagine + 13 L-Arginine + 4 L-Phenylalanine + 10 L-Lysine + 3 L-Tyrosine + 9 L-Threonine + 3 L-Cysteine + 24 L-Leucine + 4 L-Histidine + 12 L-Valine + 4 L-Proline + 8 L-Isoleucine  (cytoplasm)

8035. r_PAS_chr2-2_0105_SP_degradation
   26 H2O + 26 ATP + PAS_chr2-2_0105_sp => 26 H+ + 26 Phosphate + 26 ADP + L-Methionine + 3 L-Alanine + L-Aspartate + 2 L-Tryptophan + L-Phenylalanine + 2 L-Lysine + 2 L-Tyrosine + L-Cysteine + 2 L-Leucine + 2 L-Valine + 3 L-Isoleucine  (cytoplasm)

8036. r_PAS_chr2-2_0107_SP_degradation
   27 H2O + 27 ATP + PAS_chr2-2_0107_sp => 27 H+ + 27 Phosphate + 2 L-Glutamine + 27 ADP + L-Methionine + 3 L-Serine + L-Aspartate + 2 L-Tryptophan + 2 L-Phenylalanine + L-Lysine + 2 L-Leucine + 2 L-Proline + 5 L-Isoleucine  (cytoplasm)

8037. r_PAS_chr2-2_0111_subunit_degradation
   521 H2O + 521 ATP + PAS_chr2-2_0111_subunit => 521 H+ + 521 Phosphate + 10 L-Glutamine + 33 L-Glutamate + 521 ADP + 5 L-Methionine + 22 L-Serine + 36 L-Alanine + 15 L-Aspartate + 29 Glycine + 21 L-Asparagine + 19 L-Arginine + 5 L-Tryptophan + 16 L-Phenylalanine + 25 L-Lysine + 13 L-Tyrosine + 22 L-Threonine + 8 L-Cysteine + 36 L-Leucine + 12 L-Histidine + 28 L-Valine + 17 L-Proline + 30 L-Isoleucine  (cytoplasm)

8038. r_PAS_chr2-2_0119_subunit_degradation
   422 H2O + 422 ATP + PAS_chr2-2_0119_subunit => 422 H+ + 422 Phosphate + 9 L-Glutamine + 26 L-Glutamate + 422 ADP + 7 L-Methionine + 23 L-Serine + 30 L-Alanine + 21 L-Aspartate + 10 Glycine + 20 L-Asparagine + 18 L-Arginine + 5 L-Tryptophan + 9 L-Phenylalanine + 23 L-Lysine + 9 L-Tyrosine + 24 L-Threonine + 3 L-Cysteine + 41 L-Leucine + 4 L-Histidine + 18 L-Valine + 11 L-Proline + 15 L-Isoleucine  (cytoplasm)

8039. r_PAS_chr2-2_0125_SP_degradation
   27 H2O + 27 ATP + PAS_chr2-2_0125_sp => 27 H+ + 27 Phosphate + L-Glutamate + 27 ADP + L-Methionine + L-Serine + L-Alanine + L-Aspartate + Glycine + L-Asparagine + 2 L-Arginine + L-Phenylalanine + 4 L-Lysine + L-Tyrosine + 2 L-Leucine + L-Valine + 2 L-Proline + L-Isoleucine  (cytoplasm)

8040. r_PAS_chr2-2_0127_subunit_degradation
   488 H2O + 488 ATP + PAS_chr2-2_0127_subunit => 488 H+ + 488 Phosphate + 14 L-Glutamine + 22 L-Glutamate + 488 ADP + 10 L-Methionine + 23 L-Serine + 33 L-Alanine + 26 L-Aspartate + 36 Glycine + 25 L-Asparagine + 16 L-Arginine + 7 L-Tryptophan + 25 L-Phenylalanine + 30 L-Lysine + 12 L-Tyrosine + 19 L-Threonine + L-Cysteine + 29 L-Leucine + 10 L-Histidine + 15 L-Valine + 15 L-Proline + 9 L-Isoleucine  (cytoplasm)

8041. r_PAS_chr2-2_0131_subunit_degradation
   663 H2O + 663 ATP + PAS_chr2-2_0131_subunit => 663 H+ + 663 Phosphate + 25 L-Glutamine + 28 L-Glutamate + 663 ADP + 9 L-Methionine + 34 L-Serine + 37 L-Alanine + 30 L-Aspartate + 31 Glycine + 31 L-Asparagine + 25 L-Arginine + 8 L-Tryptophan + 37 L-Phenylalanine + 29 L-Lysine + 18 L-Tyrosine + 32 L-Threonine + 5 L-Cysteine + 28 L-Leucine + 19 L-Histidine + 33 L-Valine + 34 L-Proline + 18 L-Isoleucine  (cytoplasm)

8042. r_PAS_chr2-2_0149_subunit_degradation
   626 H2O + 626 ATP + PAS_chr2-2_0149_subunit => 626 H+ + 626 Phosphate + 8 L-Glutamine + 41 L-Glutamate + 626 ADP + 11 L-Methionine + 27 L-Serine + 24 L-Alanine + 36 L-Aspartate + 31 Glycine + 14 L-Asparagine + 26 L-Arginine + 6 L-Tryptophan + 4 L-Phenylalanine + 65 L-Lysine + 15 L-Tyrosine + 28 L-Threonine + 10 L-Cysteine + 48 L-Leucine + 11 L-Histidine + 36 L-Valine + 22 L-Proline + 20 L-Isoleucine  (cytoplasm)

8043. r_PAS_chr2-2_0160_SP_degradation
   27 H2O + 27 ATP + PAS_chr2-2_0160_sp => 27 H+ + 27 Phosphate + L-Glutamine + 27 ADP + L-Methionine + 2 L-Serine + L-Alanine + L-Aspartate + 2 Glycine + L-Asparagine + 2 L-Arginine + 2 L-Phenylalanine + L-Tyrosine + L-Leucine + L-Histidine + L-Proline + 4 L-Isoleucine  (cytoplasm)

8044. r_PAS_chr2-2_0165_subunit_degradation
   653 H2O + 653 ATP + PAS_chr2-2_0165_subunit => 653 H+ + 653 Phosphate + 27 L-Glutamine + 34 L-Glutamate + 653 ADP + 8 L-Methionine + 23 L-Serine + 51 L-Alanine + 28 L-Aspartate + 48 Glycine + 15 L-Asparagine + 30 L-Arginine + 17 L-Phenylalanine + 19 L-Lysine + 12 L-Tyrosine + 36 L-Threonine + L-Cysteine + 48 L-Leucine + 6 L-Histidine + 51 L-Valine + 22 L-Proline + 28 L-Isoleucine  (cytoplasm)

8045. r_PAS_chr2-2_0168_subunit_degradation
   481 H2O + 481 ATP + PAS_chr2-2_0168_subunit => 481 H+ + 481 Phosphate + 9 L-Glutamine + 27 L-Glutamate + 481 ADP + 9 L-Methionine + 26 L-Serine + 36 L-Alanine + 21 L-Aspartate + 30 Glycine + 15 L-Asparagine + 17 L-Arginine + 11 L-Phenylalanine + 28 L-Lysine + 12 L-Tyrosine + 17 L-Threonine + 2 L-Cysteine + 31 L-Leucine + 4 L-Histidine + 32 L-Valine + 17 L-Proline + 27 L-Isoleucine  (cytoplasm)

8046. r_PAS_chr2-2_0169_SP_degradation
   27 H2O + 27 ATP + PAS_chr2-2_0169_sp => 27 H+ + 27 Phosphate + L-Glutamine + 27 ADP + L-Methionine + L-Serine + 4 L-Alanine + L-Aspartate + 2 Glycine + L-Asparagine + 4 L-Arginine + 2 L-Tryptophan + L-Phenylalanine + L-Lysine + L-Threonine + L-Proline  (cytoplasm)

8047. r_PAS_chr2-2_0193_SP_degradation
   27 H2O + 27 ATP + PAS_chr2-2_0193_sp => 27 H+ + 27 Phosphate + L-Glutamine + L-Glutamate + 27 ADP + L-Methionine + 6 L-Serine + 2 L-Aspartate + 3 Glycine + L-Phenylalanine + 2 L-Threonine + L-Cysteine + L-Histidine + 2 L-Valine  (cytoplasm)

8048. r_PAS_chr2-2_0201_SP_degradation
   27 H2O + 27 ATP + PAS_chr2-2_0201_sp => 27 H+ + 27 Phosphate + L-Glutamine + 27 ADP + L-Methionine + 2 L-Serine + L-Alanine + 2 Glycine + L-Arginine + L-Phenylalanine + L-Tyrosine + L-Cysteine + 5 L-Leucine + 3 L-Valine + 2 L-Isoleucine  (cytoplasm)

8049. r_PAS_chr2-2_0209_subunit_degradation
   733 H2O + 733 ATP + PAS_chr2-2_0209_subunit => 733 H+ + 733 Phosphate + 26 L-Glutamine + 41 L-Glutamate + 733 ADP + 13 L-Methionine + 45 L-Serine + 19 L-Alanine + 37 L-Aspartate + 29 Glycine + 23 L-Asparagine + 29 L-Arginine + 7 L-Tryptophan + 20 L-Phenylalanine + 41 L-Lysine + 23 L-Tyrosine + 32 L-Threonine + 13 L-Cysteine + 62 L-Leucine + 13 L-Histidine + 34 L-Valine + 22 L-Proline + 36 L-Isoleucine  (cytoplasm)

8050. r_PAS_chr2-2_0220_SP_degradation
   27 H2O + 27 ATP + PAS_chr2-2_0220_sp => 27 H+ + 27 Phosphate + L-Glutamine + 27 ADP + L-Methionine + 3 L-Alanine + L-Aspartate + Glycine + 2 L-Phenylalanine + 3 L-Lysine + L-Threonine + 3 L-Valine + 3 L-Proline + 2 L-Isoleucine  (cytoplasm)

8051. r_PAS_chr2-2_0230_SP_degradation
   27 H2O + 27 ATP + PAS_chr2-2_0230_sp => 27 H+ + 27 Phosphate + 27 ADP + L-Methionine + L-Serine + 2 L-Alanine + Glycine + L-Arginine + L-Lysine + 3 L-Threonine + L-Cysteine + 2 L-Leucine + 2 L-Histidine + 2 L-Valine + L-Proline + 3 L-Isoleucine  (cytoplasm)

8052. r_PAS_chr2-2_0235_subunit_degradation
   180 H2O + 180 ATP + PAS_chr2-2_0235_subunit => 180 H+ + 180 Phosphate + 11 L-Glutamine + 6 L-Glutamate + 180 ADP + 2 L-Methionine + 8 L-Serine + 15 L-Alanine + 9 L-Aspartate + 6 Glycine + 9 L-Asparagine + 11 L-Arginine + L-Tryptophan + 3 L-Phenylalanine + 11 L-Lysine + 5 L-Tyrosine + 4 L-Threonine + 3 L-Cysteine + 8 L-Leucine + 2 L-Histidine + 5 L-Valine + 9 L-Proline + 12 L-Isoleucine  (cytoplasm)

8053. r_PAS_chr2-2_0245_subunit_degradation
   464 H2O + 464 ATP + PAS_chr2-2_0245_subunit => 464 H+ + 464 Phosphate + 22 L-Glutamine + 17 L-Glutamate + 464 ADP + 9 L-Methionine + 37 L-Serine + 23 L-Alanine + 17 L-Aspartate + 16 Glycine + 17 L-Asparagine + 12 L-Arginine + 2 L-Tryptophan + 12 L-Phenylalanine + 25 L-Lysine + 10 L-Tyrosine + 20 L-Threonine + 4 L-Cysteine + 37 L-Leucine + 12 L-Histidine + 19 L-Valine + 17 L-Proline + 30 L-Isoleucine  (cytoplasm)

8054. r_PAS_chr2-2_0252_SP_degradation
   27 H2O + 27 ATP + PAS_chr2-2_0252_sp => 27 H+ + 27 Phosphate + 2 L-Glutamine + 2 L-Glutamate + 27 ADP + L-Methionine + 3 L-Serine + L-Alanine + 2 Glycine + L-Tryptophan + 2 L-Phenylalanine + 2 L-Tyrosine + 2 L-Threonine + 2 L-Proline + L-Isoleucine  (cytoplasm)

8055. r_PAS_chr2-2_0266_SP_degradation
   27 H2O + 27 ATP + PAS_chr2-2_0266_sp => 27 H+ + 27 Phosphate + L-Glutamine + 27 ADP + 2 L-Methionine + 2 L-Serine + 4 L-Alanine + 4 L-Arginine + 2 L-Phenylalanine + L-Lysine + 2 L-Threonine + L-Leucine + L-Valine + L-Proline  (cytoplasm)

8056. r_PAS_chr2-2_0272_subunit_degradation
   933 H2O + 933 ATP + PAS_chr2-2_0272_subunit => 933 H+ + 933 Phosphate + 30 L-Glutamine + 46 L-Glutamate + 933 ADP + 8 L-Methionine + 56 L-Serine + 27 L-Alanine + 36 L-Aspartate + 30 Glycine + 40 L-Asparagine + 29 L-Arginine + 6 L-Tryptophan + 35 L-Phenylalanine + 57 L-Lysine + 24 L-Tyrosine + 42 L-Threonine + 9 L-Cysteine + 107 L-Leucine + 17 L-Histidine + 38 L-Valine + 28 L-Proline + 54 L-Isoleucine  (cytoplasm)

8057. r_PAS_chr2-2_0276_subunit_degradation
   538 H2O + 538 ATP + PAS_chr2-2_0276_subunit => 538 H+ + 538 Phosphate + 11 L-Glutamine + 10 L-Glutamate + 538 ADP + 12 L-Methionine + 30 L-Serine + 28 L-Alanine + 11 L-Aspartate + 29 Glycine + 16 L-Asparagine + 10 L-Arginine + 14 L-Tryptophan + 38 L-Phenylalanine + 13 L-Lysine + 12 L-Tyrosine + 22 L-Threonine + 10 L-Cysteine + 52 L-Leucine + 11 L-Histidine + 29 L-Valine + 24 L-Proline + 33 L-Isoleucine  (cytoplasm)

8058. r_PAS_chr2-2_0278_subunit_degradation
   280 H2O + 280 ATP + PAS_chr2-2_0278_subunit => 280 H+ + 280 Phosphate + 7 L-Glutamine + 10 L-Glutamate + 280 ADP + 3 L-Methionine + 20 L-Serine + 17 L-Alanine + 5 L-Aspartate + 14 Glycine + 6 L-Asparagine + 9 L-Arginine + 3 L-Tryptophan + 13 L-Phenylalanine + 24 L-Lysine + 6 L-Tyrosine + 15 L-Threonine + L-Cysteine + 25 L-Leucine + 4 L-Histidine + 15 L-Valine + 10 L-Proline + 10 L-Isoleucine  (cytoplasm)

8059. r_PAS_chr2-2_0279_subunit_degradation
   396 H2O + 396 ATP + PAS_chr2-2_0279_subunit => 396 H+ + 396 Phosphate + 5 L-Glutamine + 14 L-Glutamate + 396 ADP + 6 L-Methionine + 27 L-Serine + 17 L-Alanine + 24 L-Aspartate + 12 Glycine + 19 L-Asparagine + 10 L-Arginine + 5 L-Tryptophan + 16 L-Phenylalanine + 28 L-Lysine + 13 L-Tyrosine + 25 L-Threonine + 2 L-Cysteine + 28 L-Leucine + 9 L-Histidine + 21 L-Valine + 12 L-Proline + 13 L-Isoleucine  (cytoplasm)

8060. r_PAS_chr2-2_0283_subunit_degradation
   197 H2O + 197 ATP + PAS_chr2-2_0283_subunit => 197 H+ + 197 Phosphate + 4 L-Glutamine + 3 L-Glutamate + 197 ADP + 4 L-Methionine + 9 L-Serine + 9 L-Alanine + 4 L-Aspartate + 15 Glycine + L-Asparagine + 6 L-Arginine + 2 L-Tryptophan + 4 L-Phenylalanine + 10 L-Lysine + 10 L-Tyrosine + 8 L-Threonine + 2 L-Cysteine + 15 L-Leucine + 6 L-Histidine + 16 L-Valine + 11 L-Proline + 14 L-Isoleucine  (cytoplasm)

8061. r_PAS_chr2-2_0286_SP_degradation
   27 H2O + 27 ATP + PAS_chr2-2_0286_sp => 27 H+ + 27 Phosphate + 27 ADP + 2 L-Methionine + 4 L-Serine + L-Alanine + L-Aspartate + Glycine + L-Arginine + L-Phenylalanine + L-Lysine + 2 L-Threonine + L-Histidine + 2 L-Valine + L-Proline + 3 L-Isoleucine  (cytoplasm)

8062. r_PAS_chr2-2_0294_subunit_degradation
   514 H2O + 514 ATP + PAS_chr2-2_0294_subunit => 514 H+ + 514 Phosphate + 15 L-Glutamine + 32 L-Glutamate + 514 ADP + 19 L-Methionine + 30 L-Serine + 34 L-Alanine + 14 L-Aspartate + 37 Glycine + 15 L-Asparagine + 21 L-Arginine + 3 L-Tryptophan + 17 L-Phenylalanine + 27 L-Lysine + 21 L-Tyrosine + 20 L-Threonine + 6 L-Cysteine + 25 L-Leucine + 6 L-Histidine + 25 L-Valine + 15 L-Proline + 15 L-Isoleucine  (cytoplasm)

8063. r_PAS_chr2-2_0303_subunit_degradation
   601 H2O + 601 ATP + PAS_chr2-2_0303_subunit => 601 H+ + 601 Phosphate + 15 L-Glutamine + 26 L-Glutamate + 601 ADP + 11 L-Methionine + 39 L-Serine + 30 L-Alanine + 24 L-Aspartate + 36 Glycine + 22 L-Asparagine + 23 L-Arginine + 8 L-Tryptophan + 20 L-Phenylalanine + 19 L-Lysine + 10 L-Tyrosine + 33 L-Threonine + 2 L-Cysteine + 54 L-Leucine + 10 L-Histidine + 33 L-Valine + 25 L-Proline + 24 L-Isoleucine  (cytoplasm)

8064. r_PAS_chr2-2_0330_SP_degradation
   27 H2O + 27 ATP + PAS_chr2-2_0330_sp => 27 H+ + 27 Phosphate + L-Glutamine + L-Glutamate + 27 ADP + L-Methionine + 2 L-Serine + L-Alanine + L-Aspartate + L-Asparagine + L-Arginine + 2 L-Phenylalanine + 2 L-Lysine + 2 L-Tyrosine + L-Leucine + 3 L-Valine + L-Proline + L-Isoleucine  (cytoplasm)

8065. r_PAS_chr2-2_0338_subunit_degradation
   457 H2O + 457 ATP + PAS_chr2-2_0338_subunit => 457 H+ + 457 Phosphate + 16 L-Glutamine + 27 L-Glutamate + 457 ADP + 5 L-Methionine + 22 L-Serine + 38 L-Alanine + 21 L-Aspartate + 16 Glycine + 14 L-Asparagine + 14 L-Arginine + 2 L-Tryptophan + 17 L-Phenylalanine + 24 L-Lysine + 11 L-Tyrosine + 23 L-Threonine + 4 L-Cysteine + 33 L-Leucine + L-Histidine + 30 L-Valine + 12 L-Proline + 23 L-Isoleucine  (cytoplasm)

8066. r_PAS_chr2-2_0343_subunit_degradation
   798 H2O + 798 ATP + PAS_chr2-2_0343_subunit => 798 H+ + 798 Phosphate + 13 L-Glutamine + 22 L-Glutamate + 798 ADP + 14 L-Methionine + 63 L-Serine + 39 L-Alanine + 22 L-Aspartate + 53 Glycine + 25 L-Asparagine + 29 L-Arginine + 6 L-Tryptophan + 39 L-Phenylalanine + 26 L-Lysine + 18 L-Tyrosine + 28 L-Threonine + 9 L-Cysteine + 77 L-Leucine + 12 L-Histidine + 47 L-Valine + 26 L-Proline + 47 L-Isoleucine  (cytoplasm)

8067. r_PAS_chr2-2_0349_subunit_degradation
   1874 H2O + 1874 ATP + PAS_chr2-2_0349_subunit => 1874 H+ + 1874 Phosphate + 73 L-Glutamine + 102 L-Glutamate + 1874 ADP + 27 L-Methionine + 125 L-Serine + 76 L-Alanine + 98 L-Aspartate + 89 Glycine + 64 L-Asparagine + 85 L-Arginine + 8 L-Tryptophan + 46 L-Phenylalanine + 98 L-Lysine + 45 L-Tyrosine + 78 L-Threonine + 22 L-Cysteine + 142 L-Leucine + 23 L-Histidine + 99 L-Valine + 63 L-Proline + 80 L-Isoleucine  (cytoplasm)

8068. r_PAS_chr2-2_0355_SP_degradation
   27 H2O + 27 ATP + PAS_chr2-2_0355_sp => 27 H+ + 27 Phosphate + L-Glutamate + 27 ADP + L-Methionine + L-Serine + 3 L-Alanine + 3 L-Aspartate + 3 Glycine + L-Asparagine + 2 L-Phenylalanine + L-Lysine + L-Threonine + L-Leucine + 3 L-Valine  (cytoplasm)

8069. r_PAS_chr2-2_0357_SP_degradation
   27 H2O + 27 ATP + PAS_chr2-2_0357_sp => 27 H+ + 27 Phosphate + L-Glutamine + L-Glutamate + 27 ADP + L-Methionine + 2 L-Serine + L-Aspartate + Glycine + L-Phenylalanine + 3 L-Lysine + 2 L-Tyrosine + L-Threonine + 2 L-Leucine + 2 L-Histidine + L-Valine + L-Proline + L-Isoleucine  (cytoplasm)

8070. r_PAS_chr2-2_0366_subunit_degradation
   206 H2O + 206 ATP + PAS_chr2-2_0366_subunit => 206 H+ + 206 Phosphate + 8 L-Glutamine + 9 L-Glutamate + 206 ADP + 4 L-Methionine + 10 L-Serine + 12 L-Alanine + 8 L-Aspartate + 12 Glycine + 8 L-Asparagine + 11 L-Arginine + 4 L-Tryptophan + 5 L-Phenylalanine + 15 L-Lysine + 7 L-Tyrosine + 10 L-Threonine + L-Cysteine + 10 L-Leucine + 4 L-Histidine + 8 L-Valine + 4 L-Proline + 10 L-Isoleucine  (cytoplasm)

8071. r_PAS_chr2-2_0380_subunit_degradation
   1197 H2O + 1197 ATP + PAS_chr2-2_0380_subunit => 1197 H+ + 1197 Phosphate + 40 L-Glutamine + 51 L-Glutamate + 1197 ADP + 17 L-Methionine + 85 L-Serine + 61 L-Alanine + 64 L-Aspartate + 46 Glycine + 35 L-Asparagine + 41 L-Arginine + 21 L-Tryptophan + 48 L-Phenylalanine + 66 L-Lysine + 28 L-Tyrosine + 58 L-Threonine + 5 L-Cysteine + 93 L-Leucine + 18 L-Histidine + 61 L-Valine + 32 L-Proline + 52 L-Isoleucine  (cytoplasm)

8072. r_PAS_chr2-2_0387_subunit_degradation
   2132 H2O + 2132 ATP + PAS_chr2-2_0387_subunit => 2132 H+ + 2132 Phosphate + 74 L-Glutamine + 115 L-Glutamate + 2132 ADP + 50 L-Methionine + 115 L-Serine + 112 L-Alanine + 99 L-Aspartate + 102 Glycine + 100 L-Asparagine + 91 L-Arginine + 6 L-Tryptophan + 68 L-Phenylalanine + 105 L-Lysine + 47 L-Tyrosine + 87 L-Threonine + 25 L-Cysteine + 140 L-Leucine + 29 L-Histidine + 104 L-Valine + 69 L-Proline + 103 L-Isoleucine  (cytoplasm)

8073. r_PAS_chr2-2_0391_SP_degradation
   27 H2O + 27 ATP + PAS_chr2-2_0391_sp => 27 H+ + 27 Phosphate + L-Glutamine + 2 L-Glutamate + 27 ADP + L-Methionine + 2 L-Serine + L-Alanine + 2 L-Aspartate + Glycine + L-Asparagine + L-Arginine + L-Tryptophan + L-Lysine + L-Threonine + 2 L-Leucine + 2 L-Valine + 2 L-Isoleucine  (cytoplasm)

8074. r_PAS_chr2-2_0401_subunit_degradation
   477 H2O + 477 ATP + PAS_chr2-2_0401_subunit => 477 H+ + 477 Phosphate + 9 L-Glutamine + 23 L-Glutamate + 477 ADP + 7 L-Methionine + 36 L-Serine + 17 L-Alanine + 30 L-Aspartate + 15 Glycine + 29 L-Asparagine + 28 L-Arginine + 4 L-Tryptophan + 15 L-Phenylalanine + 35 L-Lysine + 12 L-Tyrosine + 18 L-Threonine + 3 L-Cysteine + 26 L-Leucine + 7 L-Histidine + 22 L-Valine + 15 L-Proline + 17 L-Isoleucine  (cytoplasm)

8075. r_PAS_chr2-2_0407_subunit_degradation
   535 H2O + 535 ATP + PAS_chr2-2_0407_subunit => 535 H+ + 535 Phosphate + 17 L-Glutamine + 27 L-Glutamate + 535 ADP + 8 L-Methionine + 28 L-Serine + 42 L-Alanine + 29 L-Aspartate + 37 Glycine + 14 L-Asparagine + 17 L-Arginine + 2 L-Tryptophan + 15 L-Phenylalanine + 27 L-Lysine + 10 L-Tyrosine + 14 L-Threonine + 5 L-Cysteine + 40 L-Leucine + 6 L-Histidine + 32 L-Valine + 15 L-Proline + 28 L-Isoleucine  (cytoplasm)

8076. r_PAS_chr2-2_0420_subunit_degradation
   915 H2O + 915 ATP + PAS_chr2-2_0420_subunit => 915 H+ + 915 Phosphate + 26 L-Glutamine + 47 L-Glutamate + 915 ADP + 12 L-Methionine + 52 L-Serine + 35 L-Alanine + 52 L-Aspartate + 37 Glycine + 32 L-Asparagine + 46 L-Arginine + 11 L-Tryptophan + 37 L-Phenylalanine + 56 L-Lysine + 29 L-Tyrosine + 31 L-Threonine + 5 L-Cysteine + 65 L-Leucine + 12 L-Histidine + 49 L-Valine + 27 L-Proline + 44 L-Isoleucine  (cytoplasm)

8077. r_PAS_chr2-2_0431_subunit_degradation
   817 H2O + 817 ATP + PAS_chr2-2_0431_subunit => 817 H+ + 817 Phosphate + 28 L-Glutamine + 37 L-Glutamate + 817 ADP + 12 L-Methionine + 50 L-Serine + 47 L-Alanine + 35 L-Aspartate + 34 Glycine + 26 L-Asparagine + 40 L-Arginine + 4 L-Tryptophan + 19 L-Phenylalanine + 35 L-Lysine + 16 L-Tyrosine + 39 L-Threonine + 8 L-Cysteine + 77 L-Leucine + 23 L-Histidine + 48 L-Valine + 21 L-Proline + 31 L-Isoleucine  (cytoplasm)

8078. r_PAS_chr2-2_0434_subunit_degradation
   201 H2O + 201 ATP + PAS_chr2-2_0434_subunit => 201 H+ + 201 Phosphate + 7 L-Glutamine + 19 L-Glutamate + 201 ADP + 4 L-Methionine + 7 L-Serine + 9 L-Alanine + 14 L-Aspartate + 9 Glycine + 9 L-Asparagine + 11 L-Arginine + L-Tryptophan + 5 L-Phenylalanine + 7 L-Lysine + 5 L-Tyrosine + 10 L-Threonine + L-Cysteine + 11 L-Leucine + 2 L-Histidine + 7 L-Valine + 6 L-Proline + 12 L-Isoleucine  (cytoplasm)

8079. r_PAS_chr2-2_0462_subunit_degradation
   614 H2O + 614 ATP + PAS_chr2-2_0462_subunit => 614 H+ + 614 Phosphate + 15 L-Glutamine + 35 L-Glutamate + 614 ADP + 11 L-Methionine + 27 L-Serine + 33 L-Alanine + 20 L-Aspartate + 53 Glycine + 15 L-Asparagine + 26 L-Arginine + 6 L-Tryptophan + 18 L-Phenylalanine + 35 L-Lysine + 17 L-Tyrosine + 21 L-Threonine + 12 L-Cysteine + 36 L-Leucine + 12 L-Histidine + 30 L-Valine + 23 L-Proline + 29 L-Isoleucine  (cytoplasm)

8080. r_PAS_chr2-2_0481_SP_degradation
   24 H2O + 24 ATP + PAS_chr2-2_0481_sp => 24 H+ + 24 Phosphate + 24 ADP + L-Methionine + 4 L-Serine + 2 L-Alanine + L-Phenylalanine + L-Lysine + L-Tyrosine + 3 L-Threonine + 3 L-Leucine + 2 L-Valine + L-Isoleucine  (cytoplasm)

8081. r_PAS_chr2-2_0492_subunit_degradation
   509 H2O + 509 ATP + PAS_chr2-2_0492_subunit => 509 H+ + 509 Phosphate + 16 L-Glutamine + 30 L-Glutamate + 509 ADP + 7 L-Methionine + 31 L-Serine + 27 L-Alanine + 15 L-Aspartate + 32 Glycine + 16 L-Asparagine + 16 L-Arginine + 2 L-Tryptophan + 19 L-Phenylalanine + 29 L-Lysine + 11 L-Tyrosine + 23 L-Threonine + 5 L-Cysteine + 35 L-Leucine + 14 L-Histidine + 19 L-Valine + 20 L-Proline + 26 L-Isoleucine  (cytoplasm)